Alanine, aspartate and glutamate metabolism in an organism or community that the file does not name
Subsystem of PS_DRAM_gapfilled_D-Glucose (NJPBioInfoProjects/bf768_final_project_psimiae_database), a genome-scale metabolic model of an organism or community that the file does not name. It holds 14 reactions and 20 genes.
The model file names no subsystems; reactions are grouped by the subsystem or pathway that their identifiers have in BiGG, VMH, KEGG or MetaCyc, so a group may be only a fragment of its pathway.

1. Carbon-dioxide:ammonia ligase (ADP-forming,carbamate-phosphorylating), EC 6.3.4.16
   H2O + 2 ATP + CO2 + NH3 => 2 ADP + Phosphate + 3 H+ + Carbamoylphosphate  (cytosol)
   Genes: GCF_000698265.1_ASM69826v1_genomic.fna_assembly_NZ_CP007637.1_4316_CDS and GCF_000698265.1_ASM69826v1_genomic.fna_assembly_NZ_CP007637.1_1240_CDS

2. L-Aspartic acid:oxygen oxidoreductase (deaminating), EC 1.4.3.2, 1.4.3.16
   H2O + O2 + L-Aspartate => NH3 + H2O2 + Oxaloacetate  (cytosol)
   Genes: GCF_000698265.1_ASM69826v1_genomic.fna_assembly_NZ_CP007637.1_1400_CDS

3. L-Aspartate:2-oxoglutarate aminotransferase, EC 2.6.1.1
   2-Oxoglutarate + L-Aspartate <=> L-Glutamate + Oxaloacetate  (cytosol)
   Genes: GCF_000698265.1_ASM69826v1_genomic.fna_assembly_NZ_CP007637.1_3932_CDS and GCF_000698265.1_ASM69826v1_genomic.fna_assembly_NZ_CP007637.1_3757_CDS

4. L-Glutamate:ammonia ligase (ADP-forming), EC 6.3.1.2
   ATP + NH3 + L-Glutamate => ADP + Phosphate + L-Glutamine + H+  (cytosol)
   Genes: GCF_000698265.1_ASM69826v1_genomic.fna_assembly_NZ_CP007637.1_5366_CDS and GCF_000698265.1_ASM69826v1_genomic.fna_assembly_NZ_CP007637.1_5364_CDS and GCF_000698265.1_ASM69826v1_genomic.fna_assembly_NZ_CP007637.1_2084_CDS and GCF_000698265.1_ASM69826v1_genomic.fna_assembly_NZ_CP007637.1_1450_CDS and GCF_000698265.1_ASM69826v1_genomic.fna_assembly_NZ_CP007637.1_326_CDS and GCF_000698265.1_ASM69826v1_genomic.fna_assembly_NZ_CP007637.1_2326_CDS

5. L-Glutamine amidohydrolase, EC 6.3.5.5, 3.5.1.38, 6.3.5.4, 3.5.1.2
   H2O + L-Glutamine => NH3 + L-Glutamate  (cytosol)
   Genes: GCF_000698265.1_ASM69826v1_genomic.fna_assembly_NZ_CP007637.1_3068_CDS

6. L-Glutamate:NADP+ oxidoreductase (deaminating), EC 1.4.1.4, 1.4.1.3
   H2O + NADP + L-Glutamate <=> NADPH + NH3 + 2-Oxoglutarate + H+  (cytosol)
   Genes: GCF_000698265.1_ASM69826v1_genomic.fna_assembly_NZ_CP007637.1_397_CDS or GCF_000698265.1_ASM69826v1_genomic.fna_assembly_NZ_CP007637.1_396_CDS

7. L-Glutamate:NADP+ oxidoreductase (transaminating), EC 1.4.1.13
   NADP + 2 L-Glutamate <=> NADPH + 2-Oxoglutarate + L-Glutamine + H+  (cytosol)
   Genes: GCF_000698265.1_ASM69826v1_genomic.fna_assembly_NZ_CP007637.1_396_CDS and GCF_000698265.1_ASM69826v1_genomic.fna_assembly_NZ_CP007637.1_397_CDS

8. L-aspartate:L-glutamine amido-ligase (AMP-forming), EC 6.3.5.4
   L-Glutamine + ATP + L-Aspartate + H2O => 2 H+ + PPi + AMP + L-Glutamate + L-Asparagine  (cytosol)

9. L-Asparagine amidohydrolase, EC 3.5.1.38, 3.5.1.1
   H2O + L-Asparagine => NH3 + L-Aspartate  (cytosol)
   Genes: GCF_000698265.1_ASM69826v1_genomic.fna_assembly_NZ_CP007637.1_5567_CDS

10. aspartate racemase, EC 5.1.1.13
   L-Aspartate <=> D-Aspartate  (cytosol)
   Genes: GCF_000698265.1_ASM69826v1_genomic.fna_assembly_NZ_CP007637.1_3760_CDS

11. L-Citrulline:L-aspartate ligase (AMP-forming), EC 6.3.4.5
   ATP + L-Aspartate + Citrulline => PPi + AMP + 2 H+ + L-Argininosuccinate  (cytosol)
   Genes: GCF_000698265.1_ASM69826v1_genomic.fna_assembly_NZ_CP007637.1_1111_CDS

12. 2-(Nomega-L-arginino)succinate arginine-lyase (fumarate-forming), EC 4.3.2.1
   L-Argininosuccinate <=> L-Arginine + Fumarate  (cytosol)
   Genes: GCF_000698265.1_ASM69826v1_genomic.fna_assembly_NZ_CP007637.1_4301_CDS and GCF_000698265.1_ASM69826v1_genomic.fna_assembly_NZ_CP007637.1_5447_CDS

13. L-Aspartate ammonia-lyase, EC 4.3.1.1, 3.5.1.38
   L-Aspartate <=> NH3 + Fumarate  (cytosol)
   Genes: GCF_000698265.1_ASM69826v1_genomic.fna_assembly_NZ_CP007637.1_5565_CDS

14. L-glutamine:D-fructose-6-phosphate isomerase (deaminating), EC 2.6.1.16
   L-Glutamine + D-fructose-6-phosphate => L-Glutamate + D-Glucosamine phosphate  (cytosol)

Genes: GCF_000698265.1_ASM69826v1_genomic.fna_assembly_NZ_CP007637.1_1400_CDS, GCF_000698265.1_ASM69826v1_genomic.fna_assembly_NZ_CP007637.1_4301_CDS, GCF_000698265.1_ASM69826v1_genomic.fna_assembly_NZ_CP007637.1_5447_CDS, GCF_000698265.1_ASM69826v1_genomic.fna_assembly_NZ_CP007637.1_3760_CDS, GCF_000698265.1_ASM69826v1_genomic.fna_assembly_NZ_CP007637.1_5366_CDS, GCF_000698265.1_ASM69826v1_genomic.fna_assembly_NZ_CP007637.1_5364_CDS, GCF_000698265.1_ASM69826v1_genomic.fna_assembly_NZ_CP007637.1_2084_CDS, GCF_000698265.1_ASM69826v1_genomic.fna_assembly_NZ_CP007637.1_1450_CDS, GCF_000698265.1_ASM69826v1_genomic.fna_assembly_NZ_CP007637.1_326_CDS, GCF_000698265.1_ASM69826v1_genomic.fna_assembly_NZ_CP007637.1_2326_CDS, GCF_000698265.1_ASM69826v1_genomic.fna_assembly_NZ_CP007637.1_4316_CDS, GCF_000698265.1_ASM69826v1_genomic.fna_assembly_NZ_CP007637.1_1240_CDS, GCF_000698265.1_ASM69826v1_genomic.fna_assembly_NZ_CP007637.1_3068_CDS, GCF_000698265.1_ASM69826v1_genomic.fna_assembly_NZ_CP007637.1_397_CDS, GCF_000698265.1_ASM69826v1_genomic.fna_assembly_NZ_CP007637.1_396_CDS, GCF_000698265.1_ASM69826v1_genomic.fna_assembly_NZ_CP007637.1_3932_CDS, GCF_000698265.1_ASM69826v1_genomic.fna_assembly_NZ_CP007637.1_3757_CDS, GCF_000698265.1_ASM69826v1_genomic.fna_assembly_NZ_CP007637.1_1111_CDS, GCF_000698265.1_ASM69826v1_genomic.fna_assembly_NZ_CP007637.1_5567_CDS, GCF_000698265.1_ASM69826v1_genomic.fna_assembly_NZ_CP007637.1_5565_CDS